SGB_006 (petemeng/metagenomics-best-practices): 1,4-dimethylbenzene degradation to 4-methylbenzoate
Organism: an organism or community that the file does not name
9 reactions and 5 genes.

- H2O + NAD + p-Hydroxybenzaldehyde <=> 2 H+ + NADH + 4-Hydroxybenzoate in the cytosol. 4-hydroxybenzaldehyde:NAD+ oxidoreductase (EC 1.2.1.28), encoded by SGB_006__k141_28413_9.
- H2O + NAD + Benzaldehyde <=> 2 H+ + NADH + Benzoate in the cytosol. Benzaldehyde:NAD+ oxidoreductase (EC 1.2.1.29), encoded by SGB_006__k141_28413_9 or SGB_006__k141_51712_1.
- NAD + 2-phenylethanol <=> H+ + NADH + alpha-Tolualdehyde in the cytosol. Phenylethylalcohol:NAD+ oxidoreductase (EC 1.1.1.1), encoded by SGB_006__k141_11288_1 or SGB_006__k141_39141_3 or SGB_006__k141_8422_6.
- NAD + Tyrosol <=> H+ + NADH + 4-Hydroxyphenylacetaldehyde in the cytosol. 4-Hydroxyphenylethanol:NAD+ oxidoreductase (EC 1.1.1.1), encoded by SGB_006__k141_11288_1 or SGB_006__k141_39141_3 or SGB_006__k141_8422_6.
- H2O + NADP + p-Tolualdehyde <=> 2 H+ + NADPH + Toluate in the cytosol. p-Methylbenzaldehyde:NADP+ oxidoreductase (EC 1.2.1.7), encoded by SGB_006__k141_28413_9.
- H2O + NAD + p-Tolualdehyde <=> 2 H+ + NADH + Toluate in the cytosol. Benzaldehyde dehydrogenase (EC 1.2.1.7), encoded by SGB_006__k141_28413_9.
- H2O + NADP + o-Tolualdehyde <=> 2 H+ + NADPH + o-Toluate in the cytosol. rxn03934 (EC 1.2.1.7), encoded by SGB_006__k141_28413_9.
- H2O + NADP + m-Tolualdehyde <=> 2 H+ + NADPH + m-toluate in the cytosol. rxn03935 (EC 1.2.1.7), encoded by SGB_006__k141_28413_9.
- H2O + NAD + 3-Hydroxybenzaldehyde <=> 2 H+ + NADH + 3-Hydroxybenzoate in the cytosol. 3-hydroxybenzaldehyde:NAD+ oxidoreductase (EC 1.2.1.28), encoded by SGB_006__k141_28413_9.

Genes: SGB_006__k141_28413_9, SGB_006__k141_51712_1, SGB_006__k141_11288_1, SGB_006__k141_39141_3, SGB_006__k141_8422_6